# Protein export - Legionella pneumophila subsp. pneumophila Lorraine (serogroup 1)
KEGG pathway lpo03060
Organism: Legionella pneumophila subsp. pneumophila Lorraine (serogroup 1) (Prokaryotes > Bacteria > other Gammaproteobacteria > Legionella)
Derived from the reference map by orthology, which does not show that the pathway is active here.
Class: Genetic Information Processing > Folding, sorting and degradation

The protein export is the active transport of proteins from the cytoplasm to the exterior of the cell, or to the periplasmic compartment in Gram-negative bacteria. The sec dependent pathway is the general protein export system that transports newly synthesized proteins into or across the cell membrane. The translocation channel is formed from a conserved trimeric membrane protein complex, called the Sec61/SecY complex. The twin-arginine translocation (Tat) pathway is another protein transport system that transports folded proteins in bacteria, archaea, and chloroplasts. Many Tat systems comprise three functionally different membrane proteins, TatA, TatB, and TatC, but TatA and TatE seem to have overlapping functions, with TatA having by far the more important role.

Genes
secY (LPO_0399): preprotein translocase membrane subunit [K03076]
secE (LPO_0366): preprotein translocase membrane subunit [K03073]
secG (LPO_3081): preprotein translocase membrane subunit [K03075]
secD (LPO_2099): SecYEG protein translocase auxillary subunit [K03072]
secF (LPO_2098): SecYEG protein translocase auxillary subunit [K03074]
yajC (LPO_2100): SecYEG protein translocase auxillary subunit [K03210]
yidC (LPO_3344): cytoplasmic insertase into membrane protein, Sec system [K03217]
secA (LPO_1463): preprotein translocase subunit, ATPase [K03070; EC 7.4.2.8]
secB (LPO_2383): protein export chaperone [K03071]
ffh (LPO_0461): Signal Recognition Particle (SRP) component with 4.5S RNA (ffs) [K03106; EC 3.6.5.4]
ftsY (LPO_2949): Cell division protein FtsY homolog [K03110]
tatA (LPO_3220): Putative TatA protein(twin arginine translocation) [K03116]
tatB (LPO_3221): Putative TatB protein (twin arginine translocation) [K03117]
tatC (LPO_3253): TatABCE protein translocation system subunit [K03118]
lepB (LPO_1932): leader peptidase (signal peptidase I) [K03100; EC 3.4.21.89]
lspA (LPO_1022): prolipoprotein signal peptidase (signal peptidase II) [K03101; EC 3.4.23.36]
